ecModel_batch (SysBioChalmers/EnzymeConstrained_humanModels): Fatty acid desaturation (even-chain)
Organism: Homo sapiens
16 reactions and 3 genes.

reaction | equation | compartment | EC | gene rule | PMID
HMR_2281No1: (No1) | H+ [cytosol] + myristoyl-CoA [cytosol] + NADPH [cytosol] + O2 [cytosol] + 0.00079365 prot_O00767 [extracellular] → (9E)-tetradecenoyl-CoA [cytosol] + 2 H2O [cytosol] + NADP+ [cytosol] | several | - | SCD | -
HMR_2282No1: (No1) | H+ [cytosol] + myristoyl-CoA [cytosol] + NADPH [cytosol] + O2 [cytosol] + 0.00079365 prot_O00767 [extracellular] → (7Z)-tetradecenoyl-CoA [cytosol] + 2 H2O [cytosol] + NADP+ [cytosol] | several | - | SCD | -
HMR_2284No1: (No1) | H+ [cytosol] + myristoyl-CoA [cytosol] + NADPH [cytosol] + O2 [cytosol] + 0.00079365 prot_O00767 [extracellular] → 5-tetradecenoyl-CoA [cytosol] + 2 H2O [cytosol] + NADP+ [cytosol] | several | - | SCD | -
HMR_2286No1: (No1) | H+ [cytosol] + NADPH [cytosol] + O2 [cytosol] + palmitoyl-CoA [cytosol] + 0.00079365 prot_O00767 [extracellular] → 2 H2O [cytosol] + NADP+ [cytosol] + palmitoleoyl-CoA [cytosol] | several | - | SCD | -
HMR_2287No1: (No1) | H+ [cytosol] + NADPH [cytosol] + O2 [cytosol] + palmitoyl-CoA [cytosol] + 0.00079365 prot_O00767 [extracellular] → 7-hexadecenoyl-CoA [cytosol] + 2 H2O [cytosol] + NADP+ [cytosol] | several | - | SCD | -
HMR_2292No1: (No1) | H+ [cytosol] + NADPH [cytosol] + O2 [cytosol] + stearoyl-CoA [cytosol] + 0.00079365 prot_O00767 [extracellular] → (13Z)-octadecenoyl-CoA [cytosol] + 2 H2O [cytosol] + NADP+ [cytosol] | several | - | SCD | -
HMR_2293No1: (No1) | H+ [cytosol] + NADPH [cytosol] + O2 [cytosol] + stearoyl-CoA [cytosol] + 0.00079365 prot_O00767 [extracellular] → cis-vaccenoyl-CoA [cytosol] + 2 H2O [cytosol] + NADP+ [cytosol] | several | - | SCD | -
HMR_2294No1: (No1) | H+ [cytosol] + NADPH [cytosol] + O2 [cytosol] + stearoyl-CoA [cytosol] + 0.00079365 prot_O00767 [extracellular] → 2 H2O [cytosol] + NADP+ [cytosol] + oleoyl-CoA [cytosol] | several | - | SCD | -
arm_HMR_2359: (arm) | H+ + NADPH + O2 + oleoyl-CoA → pmet_HMR_2359 | cytosol | - | FADS1 or FADS3 | -
HMR_2359No1: (No1) | pmet_HMR_2359 [cytosol] + 0.00079365 prot_O60427 [extracellular] → (6Z,9Z)-octadecadienoyl-CoA [cytosol] + 2 H2O [cytosol] + NADP+ [cytosol] | several | - | FADS1 | -
HMR_2359No2: (No2) | pmet_HMR_2359 [cytosol] + 0.00079365 prot_Q9Y5Q0 [extracellular] → (6Z,9Z)-octadecadienoyl-CoA [cytosol] + 2 H2O [cytosol] + NADP+ [cytosol] | several | - | FADS3 | -
HMR_2295No1: (No1) | H+ [cytosol] + NADPH [cytosol] + O2 [cytosol] + stearoyl-CoA [cytosol] + 0.00079365 prot_O00767 [extracellular] → (9E)-octadecenoyl-CoA [cytosol] + 2 H2O [cytosol] + NADP+ [cytosol] | several | - | SCD | -
HMR_2296No1: (No1) | H+ [cytosol] + NADPH [cytosol] + O2 [cytosol] + stearoyl-CoA [cytosol] + 0.00079365 prot_O00767 [extracellular] → (7Z)-octadecenoyl-CoA [cytosol] + 2 H2O [cytosol] + NADP+ [cytosol] | several | - | SCD | -
arm_HMR_2365: (arm) | (8Z,11Z)-eicosadienoyl-CoA + H+ + NADPH + O2 → pmet_HMR_2365 | cytosol | - | FADS1 or FADS3 | -
HMR_2365No1: (No1) | 0.00079365 prot_O60427 [extracellular] + pmet_HMR_2365 [cytosol] → (5Z,8Z,11Z)-eicosatrienoyl-CoA [cytosol] + 2 H2O [cytosol] + NADP+ [cytosol] | several | - | FADS1 | -
HMR_2365No2: (No2) | 0.00079365 prot_Q9Y5Q0 [extracellular] + pmet_HMR_2365 [cytosol] → (5Z,8Z,11Z)-eicosatrienoyl-CoA [cytosol] + 2 H2O [cytosol] + NADP+ [cytosol] | several | - | FADS3 | -